De Novo Triacylglycerol Biosynthesis TG(a-21:0/a-17:0/13:0) (SMP0038301, PW039205)

Organism: Homo sapiens
Category: Metabolic

Summary:
A triglyceride (TG, triacylglycerol, TAG, or triacylglyceride) is an ester derived from glycerol and three fatty acids. Triglycerides are the main constituents of body fat in humans and other animals, as well as vegetable fat. They are also present in the blood to enable the bidirectional transference of adipose fat and blood glucose from the liver, and are a major component of human skin oils. (Wikipedia) De novo biosynthesis of triglycerides is also known as the phosphatidic acid pathway, and it is mainly associated with the liver and adipose tissue. All membrane-localized enzymes are coloured dark green in the image. First, dihydroxyacetone phosphate (or glycerone phosphate) from glycolysis is used by the cytosolic enzyme glycerol-3-phosphate dehydrogenase [NAD(+)] to synthesize sn-glycerol 3-phosphate. Second, the mitochondrial outer membrane enzyme glycerol-3-phosphate acyltransferase esterifies an acyl-group to the sn-1 position of sn-glycerol 3-phosphate to form 1-acyl-sn-glycerol 3-phosphate (lysophosphatidic acid or LPA). The next three steps are localized to the endoplasmic reticulum membrane. The enzyme 1-acyl-sn-glycerol-3-phosphate acyltransferase converts LPA into phosphatidic acid (1,2-diacyl-sn-glycerol 3-phosphate) by esterifying an acyl-group to the sn-2 position of the glycerol backbone. Next, magnesium-dependent phosphatidate phosphatase catalyzes the conversion of phosphatidic acid into diacylglycerol. Last, the enzyme diacylglycerol O-acyltransferase synthesizes triacylglycerol from diacylglycerol and a fatty acyl-CoA.

Reactions and transport:
1. NADH + Dihydroxyacetone phosphate + Hydrogen Ion => NAD + Glycerol 3-phosphate; enzyme: Glycerol-3-phosphate dehydrogenase [NAD(+)], cytoplasmic (GPD1)
2. Anteisoheneicosanoyl-CoA + Glycerol 3-phosphate => Coenzyme A + LPA(a-21:0/0:0); enzyme: Glycerol-3-phosphate acyltransferase 1, mitochondrial (GPAM)
3. Anteisoheptadecanoyl-CoA + LPA(a-21:0/0:0) => Coenzyme A + PA(a-21:0/a-17:0); enzyme: 1-acyl-sn-glycerol-3-phosphate acyltransferase alpha (AGPAT1)
4. Water + PA(a-21:0/a-17:0) => DG(a-21:0/a-17:0/0:0) + Phosphate; enzyme: Phosphatidate phosphatase LPIN1 (LPIN1)
5. DG(a-21:0/a-17:0/0:0) + Tridecanoyl-CoA => Coenzyme A + TG(a-21:0/a-17:0/13:0); enzyme: Diacylglycerol O-acyltransferase 1 (DGAT1)

Linked pathways:
Glycolysis via Dihydroxyacetone phosphate

Proteins:
Glycerol-3-phosphate acyltransferase 1, mitochondrial (GPAM, Q9HCL2); Glycerol-3-phosphate dehydrogenase [NAD(+)], cytoplasmic (GPD1, P21695); 1-acyl-sn-glycerol-3-phosphate acyltransferase alpha (AGPAT1, Q99943); Diacylglycerol O-acyltransferase 1 (DGAT1, O75907); Phosphatidate phosphatase LPIN1 (LPIN1, Q14693)

Metabolites:
Anteisoheneicosanoyl-CoA; Anteisoheptadecanoyl-CoA; Coenzyme A; DG(a-21:0/a-17:0/0:0); Dihydroxyacetone phosphate; Glycerol 3-phosphate; Hydrogen Ion; LPA(a-21:0/0:0); NAD; NADH; PA(a-21:0/a-17:0); Phosphate; TG(a-21:0/a-17:0/13:0); Tridecanoyl-CoA; Water

References:
PMID 18238778, PMID 21873652, PMID 16214399, PMID 8944226, PMID 24549054, PMID 7772607, PMID 14702039, PMID 17974005